One subsystem of SRR9220645.asm1 (Gibbons-Lab/2021_microbiome_course_data), a genome-scale metabolic model of an organism or community that the file does not name: 17 reactions and 15 genes.
The model file names no subsystems; reactions are grouped by the subsystem or pathway that their identifiers have in BiGG, VMH, KEGG or MetaCyc, so a group may be only a fragment of its pathway.

1. 3-sulfino-alanine transaminase (irreversible), EC 2.6.1.1
   3-Sulfino-L-alanine + 2-Oxoglutarate + H+ <-> 3-Sulfinopyruvate + L-Glutamate  (cytosol)
   Genes: k141_18_29 or k141_219_9

2. Alanyl aminopeptidase (cys-gly), EC 3.4.11.1, 3.4.11.2, 3.4.11.23, 3.4.13.-, 3.4.13.18
   Cys Gly + H2O -> L-Cysteine + Glycine  (cytosol)
   Genes: k141_188_21 or k141_206_30 or k141_84_19

3. Cysteine Desulfhydrase, EC 4.4.1.1, 4.4.1.28, 4.4.1.8
   L-Cysteine + H2O -> Hydrogen sulfide + Ammonium + Pyruvate  (cytosol)
   Genes: k141_122_52 or k141_165_3 or k141_84_64

4. Cysteine synthase, EC 2.5.1.47, 2.5.1.65
   O-Acetyl-L-serine + Hydrogen sulfide -> Acetate + L-Cysteine + H+  (cytosol)
   Genes: k141_165_4 or k141_29_49

5. Cysteine desulfurase
   L-Cysteine <-> L-Alanine + Sulfur  (cytosol)
   Genes: k141_84_19

6. Cysteine transaminase, EC 2.6.1.1, 2.6.1.3
   2-Oxoglutarate + L-Cysteine -> L-Glutamate + Mercaptopyruvate  (cytosol)
   Genes: k141_18_29 or k141_219_9

7. Cysteine synthase, EC 2.5.1.47, 2.5.1.65
   O-Acetyl-L-serine + Hydrogen sulfide -> Acetate + L-Cysteine + H+  (cytosol)
   Genes: k141_29_49

8. ASPA2
   3-Sulfino-L-alanine + 2-Oxoglutarate + H+ -> 3-Sulfinopyruvate + L-Glutamate  (cytosol)
   Genes: k141_18_29

9. Sulfate adenyltransferase, EC 2.7.7.4
   ATP + GTP + H2O + Sulfate -> Adenosine 5'-phosphosulfate + GDP + Phosphate + Diphosphate  (cytosol)
   Genes: k141_127_109

10. Adenylyl-sulfate kinase, EC 2.7.1.25
   Adenosine 5'-phosphosulfate + ATP -> ADP + H+ + 3'-Phosphoadenylyl sulfate  (cytosol)
   Genes: k141_127_109

11. Phosphoadenylyl-sulfate reductase (thioredoxin), EC 1.8.4.8
   3'-Phosphoadenylyl sulfate + Reduced thioredoxin -> 2 H+ + Adenosine 3',5'-bisphosphate + Sulfite + Oxidized thioredoxin  (cytosol)
   Genes: k141_158_19

12. 3',5'-bisphosphate nucleotidase, EC 3.1.3.7, 3.1.3.97
   H2O + Adenosine 3',5'-bisphosphate -> AMP + Phosphate  (cytosol)
   Genes: k141_144_50

13. Sulfite reductase (NADPH2), EC 1.8.1.2
   5 H+ + 3 NADPH + Sulfite -> 3 H2O + Hydrogen sulfide + 3 NADP+  (cytosol)
   Genes: k141_68_27

14. Serine O-acetyltransferase, EC 2.3.1.30
   Acetyl-CoA + L-Serine <-> O-Acetyl-L-serine + CoA  (cytosol)
   Genes: k141_85_5

15. Cysteine synthase  Thiosulfate, EC 2.5.1.47, 2.5.1.49, 4.2.99.8
   O-Acetyl-L-serine + Reduced thioredoxin + Thiosulfate -> Acetate + L-Cysteine + H+ + Sulfite + Oxidized thioredoxin  (cytosol)
   Genes: k141_29_49

16. O-acetyl-L-serine sulfhydrylase, EC 2.5.1.47
   O-Acetyl-L-serine + Thiosulfate -> Acetate + S-Sulfo-L-cysteine  (cytosol)
   Genes: k141_165_3 or k141_165_4 or k141_29_49

17. S-sulfo-L-cysteine sulfite lyase
   2 Reduced glutathione + S-Sulfo-L-cysteine -> L-Cysteine + Oxidized glutathione + H+ + Sulfite  (cytosol)

Subsystem: Cysteine Metabolism